A KEGG organism pathway
Organism: Actinobacillus pleuropneumoniae AP76 (serotype 7) (Prokaryotes > Bacteria > other Gammaproteobacteria > Actinobacillus)
Genes are placed on KEGG's reference pathway by orthology. The organism may not use every step.

## Reactions
- 3-[(3aS,4S,5R,7aS)-5-Hydroxy-7a-methyl-1-oxooctahydro-1H-inden-4-yl]-3-oxopropanoyl-CoA => Acetyl-CoA + (3aS,4S,5R,7aS)-5-Hydroxy-7a-methyl-1-oxooctahydro-1H-indene-4-carboxyl-CoA. 3-[(3aS,4S,5R,7aS)-5-Hydroxy-7a-methyl-1-oxooctahydro-1H-inden-4-yl]-3-oxopropanoyl-CoA + CoA <=> (3aS,4S,5R,7aS)-5-Hydroxy-7a-methyl-1-oxooctahydro-1H-indene-4-carboxyl-CoA + Acetyl-CoA (R13479, EC 2.3.1.16). Catalysed by acetyl-CoA acyltransferase: fadI (APP7_0946).
- 9-Carboxy-6-methyl-3,7-dioxononanoyl-CoA => Acetyl-CoA + 7-Carboxy-4-methyl-5-oxoheptanoyl-CoA. 9-Carboxy-6-methyl-3,7-dioxononanoyl-CoA + CoA <=> 7-Carboxy-4-methyl-5-oxoheptanoyl-CoA + Acetyl-CoA (R13483, EC 2.3.1.16). Catalysed by acetyl-CoA acyltransferase: fadI.
- 3,24-Dioxocholest-4-en-26-oyl-CoA => Propanoyl-CoA + 3-Oxochol-4-en-24-oyl-CoA. 3,24-Dioxocholest-4-en-26-oyl-CoA + CoA <=> 3-Oxochol-4-en-24-oyl-CoA + Propanoyl-CoA (R13467, EC 2.3.1.16). Catalysed by acetyl-CoA acyltransferase: fadI.
- 3,22-Dioxochol-4-en-24-oyl-CoA => Acetyl-CoA + 3-Oxopregnene-20-carboxyl-CoA. 3,22-Dioxochol-4-en-24-oyl-CoA + CoA <=> 3-Oxopregnene-20-carboxyl-CoA + Acetyl-CoA (R13471, EC 2.3.1.16). Catalysed by acetyl-CoA acyltransferase: fadI.

Name of this pathway: Steroid degradation - Actinobacillus pleuropneumoniae AP76 (serotype 7)
KEGG pathway apa00984
Class: Metabolism > Xenobiotics biodegradation and metabolism
